Bacterial chemotaxis - Bacillus velezensis AS43.3
KEGG pathway bamp02030
Organism: Bacillus velezensis AS43.3 (Prokaryotes > Bacteria > Bacilli > Bacillus)
Genes are placed on KEGG's reference pathway by orthology. The organism may not use every step.
Class: Cellular Processes > Cell motility

[Interactions and regulation (reference wiring, genes placed by orthology)]
* B938_08445 [cheA] activates B938_08395 [cheY]/B938_09185 [cheY], B938_08440 [cheB] and B938_07180 [cheV] by phosphorylation.
* B938_08440 [cheB] activates and inhibits B938_07145 [mcp] group (B938_07145 [mcp], B938_14455 [mcp], B938_14460 [mcp], B938_14465 [mcp], B938_14470 [mcp]) by demethylation.
* B938_07145 [mcp] group activates the complex of B938_08450 [cheW] + B938_08445 [cheA].
* B938_08395 [cheY]/B938_09185 [cheY] acts indirectly on the complex of B938_08390 [fliN] + fliM + fliG.
* B938_08395 [cheY]/B938_09185 [cheY] dissociates from B938_08455 [cheC].
* B938_08455 [cheC] binds B938_08460 [cheD].
* B938_08460 [cheD] activates B938_07145 [mcp] group.
* The complex of B938_08390 [fliN] + fliM + fliG acts indirectly on the complex of B938_07000 [motA]/B938_13890 [motA] + motB/B938_13885 [motB].
* B938_10785 [cheR] activates and inhibits B938_07145 [mcp] group by methylation.
* B938_08390 [fliN] inhibits B938_08395 [cheY]/B938_09185 [cheY] by dephosphorylation.
* D-Ribose activates B938_17025 [rbsB].

[Genes]
* B938_07145: McpC [K03406]
* B938_14455: TlpB [K03406]
* B938_14460: McpA [K03406]
* B938_14465: TlpA [K03406]
* B938_14470: Methyl-accepting chemotaxis protein [K03406]
* B938_17025: hypothetical protein [K10439]
* B938_08445: hypothetical protein [K03407; EC 2.7.13.3]
* B938_08450: Chemotaxis protein [K03408]
* B938_08395: two-component system, chemotaxis family, response regulator [K03413]
* B938_09185: hypothetical protein [K03413]
* B938_08455: chemotaxis protein CheC [K03410]
* B938_08440: chemotaxis-specific protein-glutamate methyltransferase [K03412; EC 3.1.1.61, 3.5.1.44]
* B938_07180: chemotaxis protein CheV [K03415]
* B938_08460: chemoreceptor glutamine deamidase CheD [K03411; EC 3.5.1.44]
* B938_10785: methyl-accepting chemotaxis proteins (MCPs) methyltransferase [K00575; EC 2.1.1.80]
* fliG (B938_08335): flagellar motor switch protein G [K02410]
* fliM (B938_08385): flagellar motor switch protein FliM [K02416]
* B938_08390: flagellar motor switch protein [K02417]
* B938_07000: flagellar motor protein MotA [K02556]
* B938_13890: flagellar motor protein MotP [K02556]
* motB (B938_06995): flagellar motor protein MotB [K02557]
* B938_13885: flagellar motor protein MotS [K02557]
